Arginine and proline metabolism in Streptococcus pneumoniae GA47751
Subsystem of AGORA2 Streptococcus pneumoniae GA47751, a genome-scale metabolic model of Streptococcus pneumoniae GA47751, version 2.01. It holds 14 reactions and 9 genes.

reaction | equation | compartment | EC | gene rule | PMID
5-deoxyadenosine nuclosidase | 5-Deoxyadenosine + H2O → 5-deoxyribose + Adenine | cytosol | - | - | -
Adenosylmethionine Decarboxylase | S-Adenosyl-L-methionine + H+ → S-Adenosylmethioninamine + CO2 | cytosol | 4.1.1.50 | - | -
Arginine deiminase | L-arginine + H2O → L-citrulline + Ammonium | cytosol | 3.5.3.6 | - | -
arginine decarboxylase | L-arginine + H+ → agmatinium(2+) + CO2 | cytosol | 4.1.1.19 | SPAR104_RS07840 | -
Agmantine deiminase | agmatinium(2+) + H2O → N-Carbamoylputrescine + Ammonium | cytosol | 3.5.3.12 | SPAR104_RS07870 | -
Carbamate kinase | ATP + CO2 + Ammonium ⇌ ADP + Carbamoyl phosphate + 2 H+ | cytosol | 2.7.2.2 | SPAR104_RS13995 | -
L-Erythro-4-Hydroxyglutamate:2-Oxoglutarate Aminotransferase | 2-Oxoglutarate + erythro-4-hydroxy-L-glutamate(1-) → 4-hydroxy-2-oxoglutarate(2-) + L-glutamate | cytosol | 2.6.1.1 | SPAR104_RS10750 | -
2-dehydro-3-deoxy-phosphogluconate aldolase | 4-hydroxy-2-oxoglutarate(2-) ⇌ glyoxylate + Pyruvate | cytosol | 4.1.2.14 | SPAR104_RS04485 and SPAR104_RS04485 | -
glutamate 5-kinase | ATP + L-glutamate → ADP + L-Glutamate 5-phosphate | cytosol | 2.7.2.11 | 760845.3.958.peg | -
Glutamate-5-semialdehyde dehydrogenase, reversible | L-Glutamate 5-phosphate + H+ + NADPH ⇌ L-Glutamate 5-semialdehyde + NADP+ + phosphate | cytosol | 1.2.1.41 | 760845.3.959.peg | -
methylthioadenosine nucleosidase | 5-Methylthioadenosine + H2O → 5-Methylthio-D-ribose + Adenine | cytosol | 3.2.2.16 | SPAR104_RS08215 and SPAR104_RS08215 | -
ornithine transaminase | 2-Oxoglutarate + Ornithine → L-Glutamate 5-semialdehyde + L-glutamate | cytosol | 2.6.1.13 | - | -
L-ProlineNADP+ 5-oxidoreductase | NADP+ + L-proline ⇌ 1-Pyrroline-5-carboxylate + 2 H+ + NADPH | cytosol | 1.5.1.2 | SPAR104_RS07925 | -
L-ProlineNAD+ 5-Oxidoreductase | NAD+ + L-proline → 1-Pyrroline-5-carboxylate + 2 H+ + NADH | cytosol | 1.5.1.2, 1.5.99.8 | SPAR104_RS07925 | -

Genes: SPAR104_RS07870, SPAR104_RS07840, SPAR104_RS13995, SPAR104_RS04485, SPAR104_RS10750, 760845.3.959.peg, 760845.3.958.peg, SPAR104_RS08215, SPAR104_RS07925